# Cardiolipin Biosynthesis CL(i-12:0/i-16:0/i-14:0/18:2(9Z,11Z)) (SMP0052498, PW053406)

Organism: Homo sapiens
Category: Disease

## Summary
Cardiolipin (CL) is an important component of the inner mitochondrial membrane where it constitutes about 20% of the total lipid composition. It is essential for the optimal function of numerous enzymes that are involved in mitochondrial energy metabolism. (Wikipedia) Cardiolipin biosynthesis occurs mainly in the mitochondria, but there also exists an alternative synthesis route for CDP-diacylglycerol that takes place in the endoplasmic reticulum. This second route may supplement this pathway. All membrane-localized enzymes are coloured dark green in the image. First, dihydroxyacetone phosphate (or glycerone phosphate) from glycolysis is used by the cytosolic enzyme glycerol-3-phosphate dehydrogenase [NAD(+)] to synthesize sn-glycerol 3-phosphate. Second, the mitochondrial outer membrane enzyme glycerol-3-phosphate acyltransferase esterifies an acyl-group to the sn-1 position of sn-glycerol 3-phosphate to form 1-acyl-sn-glycerol 3-phosphate (lysophosphatidic acid or LPA). Third, the enzyme 1-acyl-sn-glycerol-3-phosphate acyltransferase converts LPA into phosphatidic acid (PA or 1,2-diacyl-sn-glycerol 3-phosphate) by esterifying an acyl-group to the sn-2 position of the glycerol backbone. PA is then transferred to the inner mitochondrial membrane to continue cardiolipin synthesis. Fourth, magnesium-dependent phosphatidate cytidylyltransferase catalyzes the conversion of PA into CDP-diacylglycerol. Fifth, CDP-diacylglycerol--glycerol-3-phosphate 3-phosphatidyltransferase synthesizes phosphatidylglycerophosphate (PGP). Sixth, phosphatidylglycerophosphatase and protein-tyrosine phosphatase dephosphorylates PGP to form phosphatidylglycerol (PG). Last, cardiolipin synthase catalyzes the synthesis of cardiolipin by transferring a phosphatidyl group from a second CDP-diacylglycerol to PG. It requires a divalent metal cation cofactor. Newly synthesized cardiolipins undergo remodeling, a process carried out by the enzyme tafazzin. A mutated tafazzin gene disrupts this post-synthetic remodeling and causes Barth syndrome (BTHS), an X-linked human disease (PMID: 16973164). BTHS patients seem to lack acyl specificity and consequently, many potential cardiolipin species can exist (PMID: 16226238).

## Proteins
Phosphatidate cytidylyltransferase 2 (CDS2, O95674); Cardiolipin synthase (CRLS1, Q9UJA2); CDP-diacylglycerol--glycerol-3-phosphate 3-phosphatidyltransferase, mitochondrial (PGS1, Q32NB8); Glycerol-3-phosphate acyltransferase 1, mitochondrial (GPAM, Q9HCL2); Glycerol-3-phosphate dehydrogenase [NAD(+)], cytoplasmic (GPD1, P21695); Phosphatidylglycerophosphatase and protein-tyrosine phosphatase 1 (PTPMT1, Q8WUK0); 1-acyl-sn-glycerol-3-phosphate acyltransferase epsilon (AGPAT5, Q9NUQ2)

## Metabolites
CDP-DG(i-12:0/i-16:0); CDP-DG(i-14:0/18:2(9Z,11Z)); CL(i-12:0/i-16:0/i-14:0/18:2(9Z,11Z)); Coenzyme A; Cytidine monophosphate; Cytidine triphosphate; Dihydroxyacetone phosphate; Glycerol 3-phosphate; Hydrogen Ion; Isododecanoyl-CoA; Isohexadecanoyl-CoA; LPA(i-12:0/0:0); NAD; NADH; PA(i-12:0/i-16:0); PG(i-12:0/i-16:0); PGP(i-12:0/i-16:0); Phosphate; Pyrophosphate; Water

## Reactions
1. NADH + Dihydroxyacetone phosphate + Hydrogen Ion => NAD + Glycerol 3-phosphate; catalysed by Glycerol-3-phosphate dehydrogenase [NAD(+)], cytoplasmic (GPD1)
2. Isododecanoyl-CoA + Glycerol 3-phosphate => Coenzyme A + LPA(i-12:0/0:0); catalysed by Glycerol-3-phosphate acyltransferase 1, mitochondrial (GPAM)
3. LPA(i-12:0/0:0) + Isohexadecanoyl-CoA => Coenzyme A + PA(i-12:0/i-16:0); catalysed by 1-acyl-sn-glycerol-3-phosphate acyltransferase epsilon (AGPAT5)
4. Cytidine triphosphate + PA(i-12:0/i-16:0) => CDP-DG(i-12:0/i-16:0) + Pyrophosphate; catalysed by Phosphatidate cytidylyltransferase 2 (CDS2); EC 2.7.7.41
5. CDP-DG(i-12:0/i-16:0) + Glycerol 3-phosphate => Cytidine monophosphate + PGP(i-12:0/i-16:0); catalysed by CDP-diacylglycerol--glycerol-3-phosphate 3-phosphatidyltransferase, mitochondrial (PGS1); EC 2.7.8.5
6. Water + PGP(i-12:0/i-16:0) => PG(i-12:0/i-16:0) + Phosphate; catalysed by Phosphatidylglycerophosphatase and protein-tyrosine phosphatase 1 (PTPMT1)
7. CDP-DG(i-14:0/18:2(9Z,11Z)) + PG(i-12:0/i-16:0) => Cytidine monophosphate + CL(i-12:0/i-16:0/i-14:0/18:2(9Z,11Z)); catalysed by Cardiolipin synthase (CRLS1)

## Linked pathways
Glycolysis via Dihydroxyacetone phosphate

## References
PMID 16678169, PMID 21173190, PMID 22409430, PMID 18238778, PMID 16460752, PMID 24549054, PMID 7772607, PMID 14702039, PMID 17974005